# Phosphatidylethanolamine Biosynthesis PE(24:1(15Z)/20:0) (PW152594)

Organism: Bos taurus
Category: Metabolic
Propagated by homology from PW016751

## Summary
Phosphatidylethanolamines (PE) are a class of phospholipids that incorporate a phosphoric acid headgroup into a diacylglycerol backbone. They are the second most abundant phospholipid in eukaryotic cell membranes, and contrary to phosphatidylcholine, it is concentrated with phosphatidylserine in the cell membrane's inner leaflet. In Homo sapiens, there exist two phosphatidylethanolamine biosynthesis pathways. In the visualization, all enzymes that are dark green in colour are membrane-localized. The first pathway synthesizes phosphatidylethanolamine from ethanolamine via the Kennedy pathway. First, the cytosol-localized enzyme choline/ethanolamine kinase catalyzes the conversion of choline into phosphocholine. Second, choline-phosphate cytidylyltransferase, localized to the endoplasmic reticulum membrane, catalyzes the conversion of phosphocholine to CDP-choline. Last, choline/ethanolaminephosphotransferase catalyzes phosphatidylcholine biosynthesis from CDP-choline. It requires either magnesium or manganese ions as cofactors. Phosphatidylethanolamine is also synthesized from phosphatidylserine at the mitochondrial inner membrane by phosphatidylserine decarboxylase. Phosphatidylserine, itself, is synthesized using a base-exchange reaction with phosphatidylcholine. This reaction is catalyzed by phosphatidylserine synthase which is located in the endoplasmic reticulum membrane.

## Reactions among these elements
1. Ethanolamine + Adenosine triphosphate => O-Phosphoethanolamine + Adenosine diphosphate + Hydrogen Ion; enzyme: Choline/ethanolamine kinase
2. Cytidine triphosphate + O-Phosphoethanolamine => Pyrophosphate + CDP-ethanolamine; enzyme: Ethanolamine-phosphate cytidylyltransferase (PCYT2)
3. CDP-ethanolamine + DG(24:1(15Z)/20:0/0:0) => Cytidine monophosphate + PE(24:1(15Z)/20:0); enzyme: Choline/ethanolaminephosphotransferase
4. PC(24:1(15Z)/20:0) + L-Serine => Choline + PS(24:1(15Z)/20:0); enzyme: Phosphatidylserine synthase
5. PS(24:1(15Z)/20:0) => PE(24:1(15Z)/20:0) + Carbon dioxide; enzyme: Phosphatidylserine decarboxylase

## Proteins
Ethanolamine-phosphate cytidylyltransferase (PCYT2, Q5EA75)

## Metabolites
Adenosine diphosphate; Adenosine triphosphate; Carbon dioxide; CDP-ethanolamine; Choline; Cytidine monophosphate; Cytidine triphosphate; DG(24:1(15Z)/20:0/0:0); Ethanolamine; Hydrogen Ion; L-Serine; O-Phosphoethanolamine; PC(24:1(15Z)/20:0); PE(24:1(15Z)/20:0); Phosphatidylcholine; PS(24:1(15Z)/20:0); Pyrophosphate